# 2-Oxocarboxylic acid metabolism - Scleropages formosus (Asian bonytongue)
KEGG pathway sfm01210
Organism: Scleropages formosus (Asian bonytongue) (Eukaryotes > Animals > Fishes > other Teleostei)
Projected from a reference pathway through KEGG orthologs, so not all of it need apply to this organism.
Class: Pathway map

2-Oxocarboxylic acids, also called 2-oxo acids and alpha-keto acids, are the most elementary set of metabolites that includes pyruvate (2-oxopropanoate), 2-oxobutanoate, oxaloacetate (2-oxosuccinate) and 2-oxoglutarate. This diagram illustrates the architecture of chain extension and modification reaction modules for 2-oxocarboxylic acids. The chain extension module RM001 is a tricarboxylic pathway where acetyl-CoA derived carbon is used to extend the chain length by one. The chain modification modules RM002 (including RM032) and RM033, together with a reductive amination step (RC00006 or RC00036), generate basic and branched-chain amino acids, respectively. The modification module RM030 is used in the biosynthesis of glucosinolates, a class of plant secondary metabolites, for conversion to oxime followed by addition of thio-glucose moiety. Furthermore, the chain extension from 2-oxoadipate to 2-oxosuberate is followed by coenzyme B biosynthesis in methonogenic archaea.

Citrate cycle, first carbon oxidation, oxaloacetate => 2-oxoglutarate (module M00010, complete in this genome)
Step 1: Oxaloacetate + Acetyl-CoA => Citrate. Citrate + CoA <=> Acetyl-CoA + H2O + Oxaloacetate (R00351, EC 2.3.3.1). Catalysed by citrate synthase: 108918473, cs (108939031).
Step 2: Citrate => Isocitrate. Citrate <=> cis-Aconitate + H2O (R01325, EC 4.2.1.3). Catalysed by aconitate hydratase: aco1 (108938759), aco2 (108940157). Then: Isocitrate <=> cis-Aconitate + H2O (R01900, EC 4.2.1.3). Catalysed by aconitate hydratase: aco1, aco2. Alternatively: Citrate <=> Isocitrate (R01324, EC 4.2.1.3). Catalysed by aconitate hydratase: aco1, aco2.
Step 3: Isocitrate => 2-Oxoglutarate. Isocitrate + NADP+ <=> Oxalosuccinate + NADPH + H+ (R01899, EC 1.1.1.42). Catalysed by isocitrate dehydrogenase: idh1 (108922320), 108931696, idh2 (108941166). Then: Oxalosuccinate <=> 2-Oxoglutarate + CO2 (R00268, EC 1.1.1.42). Catalysed by isocitrate dehydrogenase: idh1, 108931696, idh2. Alternatively: Isocitrate + NADP+ <=> 2-Oxoglutarate + CO2 + NADPH + H+ (R00267, EC 1.1.1.42). Catalysed by isocitrate dehydrogenase: idh1, 108931696, idh2. Alternatively: Isocitrate + NAD+ <=> 2-Oxoglutarate + CO2 + NADH + H+ (R00709, EC 1.1.1.41). Catalysed by isocitrate dehydrogenase (NAD+): 108932990.

Further reactions
- 3-Methyl-2-oxobutanoic acid <=> L-Valine. L-Valine + 2-Oxoglutarate <=> 3-Methyl-2-oxobutanoic acid + L-Glutamate (R01214, EC 2.6.1.42). Catalysed by branched-chain amino acid aminotransferase: bcat1 (108931488), 108941656.
- (S)-3-Methyl-2-oxopentanoic acid <=> L-Isoleucine. L-Isoleucine + 2-Oxoglutarate <=> (S)-3-Methyl-2-oxopentanoic acid + L-Glutamate (R02199, EC 2.6.1.42). Catalysed by branched-chain amino acid aminotransferase: bcat1, 108941656.
- L-Glutamate => N-Acetyl-L-glutamate. Acetyl-CoA + L-Glutamate <=> CoA + N-Acetyl-L-glutamate (R00259, EC 2.3.1.1). Catalysed by N-acetylglutamate synthase: nags (108941574).
- N-Acetylornithine => L-Ornithine. N-Acetylornithine + H2O <=> Acetate + L-Ornithine (R00669, EC 3.5.1.14). Catalysed by aminoacylase: acy1 (108933832).
- 2-Oxoglutarate <=> L-Glutamate. L-Alanine + 2-Oxoglutarate <=> Pyruvate + L-Glutamate (R00258, EC 2.6.1.2). Catalysed by alanine transaminase: si:ch211-217a12.1 (108927762), gpt2 (108937946), gpt (108938341), 108942080.
- Links 2-Oxoglutarate + L-Phenylalanine and L-Glutamate + Phenylpyruvate. L-Phenylalanine + 2-Oxoglutarate <=> Phenylpyruvate + L-Glutamate (R00694, EC 2.6.1.1). Catalysed by aspartate aminotransferase, cytoplasmic: got1 (108942587); aspartate aminotransferase, mitochondrial: got2 (108927189).
- Links 2-Oxoglutarate + L-Tyrosine and L-Glutamate + 3-(4-Hydroxyphenyl)pyruvate. L-Tyrosine + 2-Oxoglutarate <=> 3-(4-Hydroxyphenyl)pyruvate + L-Glutamate (R00734, EC 2.6.1.1). Catalysed by aspartate aminotransferase, cytoplasmic: got1; aspartate aminotransferase, mitochondrial: got2.
- 2-Oxoglutarate => Succinyl-CoA. 2-Oxoglutarate + CoA + NAD+ <=> Succinyl-CoA + CO2 + NADH + H+ (R08549, EC 1.2.1.105). Catalysed by 2-oxoglutarate dehydrogenase E1 component: ogdhb (108933698), 108940325; dihydrolipoyl dehydrogenase: dld (108918628); 2-oxoglutarate dehydrogenase E2 component (dihydrolipoamide succinyltransferase): dlst (108930724).
- 2-Oxoadipate => Glutaryl-CoA. 2-Oxoadipate + CoA + NAD+ <=> Glutaryl-CoA + CO2 + NADH + H+ (R01933, EC 1.2.1.-). Catalysed by dihydrolipoyl dehydrogenase: dld; 2-oxoglutarate dehydrogenase E2 component (dihydrolipoamide succinyltransferase): dlst; 2-oxoadipate dehydrogenase E1 component: dhtkd1 (108931528).
- 2-Oxoadipate <=> L-2-Aminoadipate. L-2-Aminoadipate + 2-Oxoglutarate <=> 2-Oxoadipate + L-Glutamate (R01939, EC 2.6.1.39). Catalysed by kynurenine/2-aminoadipate aminotransferase: aadat (108921052).
- Pyruvate => Acetyl-CoA. Pyruvate + CoA + NAD+ <=> Acetyl-CoA + CO2 + NADH + H+ (R00209, EC 1.2.1.104). Catalysed by pyruvate dehydrogenase E1 component subunit alpha: 108923849, pdha1 (108939680); pyruvate dehydrogenase E1 component subunit beta: pdhb (108929788); dihydrolipoyl dehydrogenase: dld; pyruvate dehydrogenase E2 component (dihydrolipoyllysine-residue acetyltransferase): dlat (108936231).
- 3-Methyl-2-oxobutanoic acid => 2-Methylpropanoyl-CoA. 3-Methyl-2-oxobutanoic acid + CoA + NAD+ <=> 2-Methylpropanoyl-CoA + CO2 + NADH + H+ (R01210, EC 1.2.1.25). Catalysed by 2-oxoisovalerate dehydrogenase E1 component subunit alpha: bckdha (108924819); 2-oxoisovalerate dehydrogenase E1 component subunit beta: bckdhb (108937150); dihydrolipoyl dehydrogenase: dld; 2-oxoisovalerate dehydrogenase E2 component (dihydrolipoyl transacylase): dbt (108919081), 108935009.
- 2-Oxobutanoate <=> (S)-2-Aminobutanoate. (S)-2-Aminobutanoate + 2-Oxoglutarate <=> 2-Oxobutanoate + L-Glutamate (R10991, EC 2.6.1.42). Catalysed by branched-chain amino acid aminotransferase: bcat1, 108941656.
- 2-Oxobutanoate <=> (S)-2-Aminobutanoate. L-Alanine + 2-Oxobutanoate <=> Pyruvate + (S)-2-Aminobutanoate (R10992, EC 2.6.1.44). Catalysed by alanine-glyoxylate transaminase / (R)-3-amino-2-methylpropionate-pyruvate transaminase: agxt2 (108935619).
- (S)-3-Methyl-2-oxopentanoic acid => (S)-2-Methylbutanoyl-CoA. (S)-3-Methyl-2-oxopentanoic acid + CoA + NAD+ <=> (S)-2-Methylbutanoyl-CoA + CO2 + NADH + H+ (R03171, EC 1.2.1.25). Catalysed by 2-oxoisovalerate dehydrogenase E1 component subunit alpha: bckdha; 2-oxoisovalerate dehydrogenase E1 component subunit beta: bckdhb; dihydrolipoyl dehydrogenase: dld; 2-oxoisovalerate dehydrogenase E2 component (dihydrolipoyl transacylase): dbt, 108935009.
- Oxaloacetate <=> L-Aspartate. L-Aspartate + 2-Oxoglutarate <=> Oxaloacetate + L-Glutamate (R00355, EC 2.6.1.1). Catalysed by aspartate aminotransferase, cytoplasmic: got1; aspartate aminotransferase, mitochondrial: got2.
- 4-Methyl-2-oxopentanoate <=> L-Leucine. L-Leucine + 2-Oxoglutarate <=> 4-Methyl-2-oxopentanoate + L-Glutamate (R01090, EC 2.6.1.42). Catalysed by branched-chain amino acid aminotransferase: bcat1, 108941656.
- 4-Methyl-2-oxopentanoate => 3-Methylbutanoyl-CoA. 4-Methyl-2-oxopentanoate + CoA + NAD+ <=> 3-Methylbutanoyl-CoA + CO2 + NADH + H+ (R01651, EC 1.2.1.25). Catalysed by 2-oxoisovalerate dehydrogenase E1 component subunit alpha: bckdha; 2-oxoisovalerate dehydrogenase E1 component subunit beta: bckdhb; dihydrolipoyl dehydrogenase: dld; 2-oxoisovalerate dehydrogenase E2 component (dihydrolipoyl transacylase): dbt, 108935009.
- L-Alanine <=> Pyruvate. L-Alanine + Glyoxylate <=> Pyruvate + Glycine (R00369, EC 2.6.1.44). Catalysed by alanine-glyoxylate transaminase / (R)-3-amino-2-methylpropionate-pyruvate transaminase: agxt2; alanine-glyoxylate transaminase / serine-glyoxylate transaminase / serine-pyruvate transaminase: 108921324, 108926093.
- Links 2-Oxo-5-methylthiopentanoic acid and Homomethionine. 2-Oxo-5-methylthiopentanoic acid + L-Amino acid <=> Homomethionine + 2-Oxo acid (R08622, EC 2.6.1.-). Catalysed by branched-chain amino acid aminotransferase: bcat1, 108941656.
- Links 2-Oxo-6-methylthiohexanoic acid and Dihomomethionine. 2-Oxo-6-methylthiohexanoic acid + L-Amino acid <=> Dihomomethionine + 2-Oxo acid (R08626, EC 2.6.1.-). Catalysed by branched-chain amino acid aminotransferase: bcat1, 108941656.

Modules complete in this genome
- Lysine degradation, lysine => saccharopine => acetoacetyl-CoA (M00032)
- Citrate cycle, first carbon oxidation, oxaloacetate => 2-oxoglutarate (M00010)
- Citrate cycle, second carbon oxidation, 2-oxoglutarate => oxaloacetate (M00011)
- Pyruvate oxidation, pyruvate => acetyl-CoA (M00307)

Related pathways
- Citrate cycle (TCA cycle); Arginine biosynthesis; Alanine, aspartate and glutamate metabolism; Glycine, serine and threonine metabolism; Cysteine and methionine metabolism; Valine, leucine and isoleucine biosynthesis; Lysine degradation; Pyruvate metabolism; Propanoate metabolism
